Psychrobacter_sp_S10_bc08_testmultiplegenomes (TheMEMOLab/SalmonMicrobialGenomeAtlas_SMGA): Glutamate metabolism
Organism: an organism or community that the file does not name
10 reactions and 15 genes.

reaction | equation | compartment | EC | gene rule | PMID
glutamate racemase | D-Glutamate <-> L-glutamate | cytosol | 5.1.1.3 | Psychrobacter_sp._S10_bc08__testmultiplegenomes.RAST.CDS.1058 | -
4-aminobutyrate transaminase | 4-Aminobutanoate + 2-Oxoglutarate <-> L-glutamate + Succinic semialdehyde | cytosol | - | Psychrobacter_sp._S10_bc08__testmultiplegenomes.RAST.CDS.1868 | -
L-Alanine Transaminase | 2-Oxoglutarate + L-alanine <-> L-glutamate + Pyruvate | cytosol | 2.6.1.2 | Psychrobacter_sp._S10_bc08__testmultiplegenomes.RAST.CDS.1742 | -
Glutamine Synthetase | ATP + L-glutamate + Ammonium -> ADP + L-glutamine + H+ + phosphate | cytosol | 6.3.1.2 | Psychrobacter_sp._S10_bc08__testmultiplegenomes.RAST.CDS.2165 or Psychrobacter_sp._S10_bc08__testmultiplegenomes.RAST.CDS.1878 | -
glutaminase | L-glutamine + H2O -> L-glutamate + Ammonium | cytosol | 1.4.1.13, 1.4.7.1, 3.5.1.2 | Psychrobacter_sp._S10_bc08__testmultiplegenomes.RAST.CDS.1807 or Psychrobacter_sp._S10_bc08__testmultiplegenomes.RAST.CDS.1888 or Psychrobacter_sp._S10_bc08__testmultiplegenomes.RAST.CDS.461 or Psychrobacter_sp._S10_bc08__testmultiplegenomes.RAST.CDS.1889 | -
glutamate dehydrogenase (NAD) | L-glutamate + H2O + NAD+ -> 2-Oxoglutarate + H+ + NADH + Ammonium | cytosol | 1.4.1.2, 1.4.1.3, 1.4.1.4 | Psychrobacter_sp._S10_bc08__testmultiplegenomes.RAST.CDS.2211 | -
glutamate dehydrogenase (NADP) | L-glutamate + H2O + NADP+ <-> 2-Oxoglutarate + H+ + NADPH + Ammonium | cytosol | 1.4.1.13, 1.4.1.3, 1.4.1.4 | (Psychrobacter_sp._S10_bc08__testmultiplegenomes.RAST.CDS.1996 or Psychrobacter_sp._S10_bc08__testmultiplegenomes.RAST.CDS.1153) or Psychrobacter_sp._S10_bc08__testmultiplegenomes.RAST.CDS.1154 | -
L-Glutamate:NADP+ oxidoreductase (transaminating) | 2 L-glutamate + NADP+ <-> 2-Oxoglutarate + L-glutamine + H+ + NADPH | cytosol | - | (Psychrobacter_sp._S10_bc08__testmultiplegenomes.RAST.CDS.1996 or Psychrobacter_sp._S10_bc08__testmultiplegenomes.RAST.CDS.1153) and Psychrobacter_sp._S10_bc08__testmultiplegenomes.RAST.CDS.1154 | -
(S)-1-pyrroline-5-carboxylate:NADP+ oxidoreductase | 1-Pyrroline-5-carboxylate + 2 H2O + NADP+ <-> L-glutamate + H+ + NADPH | cytosol | - | Psychrobacter_sp._S10_bc08__testmultiplegenomes.RAST.CDS.2535 or Psychrobacter_sp._S10_bc08__testmultiplegenomes.RAST.CDS.2534 | -
1-pyrroline-5-carboxylate dehydrogenase | L-Glutamate 5-semialdehyde + H2O + NAD+ -> L-glutamate + 2 H+ + NADH | cytosol | 1.2.1.88, 1.5.1.12 | Psychrobacter_sp._S10_bc08__testmultiplegenomes.RAST.CDS.2535 or Psychrobacter_sp._S10_bc08__testmultiplegenomes.RAST.CDS.2534 | -

Genes: Psychrobacter_sp._S10_bc08__testmultiplegenomes.RAST.CDS.1868, Psychrobacter_sp._S10_bc08__testmultiplegenomes.RAST.CDS.1742, Psychrobacter_sp._S10_bc08__testmultiplegenomes.RAST.CDS.2165, Psychrobacter_sp._S10_bc08__testmultiplegenomes.RAST.CDS.1878, Psychrobacter_sp._S10_bc08__testmultiplegenomes.RAST.CDS.2211, Psychrobacter_sp._S10_bc08__testmultiplegenomes.RAST.CDS.1996, Psychrobacter_sp._S10_bc08__testmultiplegenomes.RAST.CDS.1153, Psychrobacter_sp._S10_bc08__testmultiplegenomes.RAST.CDS.1154, Psychrobacter_sp._S10_bc08__testmultiplegenomes.RAST.CDS.1807, Psychrobacter_sp._S10_bc08__testmultiplegenomes.RAST.CDS.1888, Psychrobacter_sp._S10_bc08__testmultiplegenomes.RAST.CDS.461, Psychrobacter_sp._S10_bc08__testmultiplegenomes.RAST.CDS.1889, Psychrobacter_sp._S10_bc08__testmultiplegenomes.RAST.CDS.1058, Psychrobacter_sp._S10_bc08__testmultiplegenomes.RAST.CDS.2535, Psychrobacter_sp._S10_bc08__testmultiplegenomes.RAST.CDS.2534